One subsystem of model_r7 (LabFisUFV/lista-GEM), a genome-scale metabolic model of an organism or community that the file does not name: 12 reactions and 8 genes.
The model file names no subsystems; reactions are grouped by the subsystem or pathway that their identifiers have in BiGG, VMH, KEGG or MetaCyc, so a group may be only a fragment of its pathway.

1. 4-amino-4-deoxychorismate synthase, EC 2.6.1.85
   chorismate + L-glutamine -> 4-amino-4-deoxychorismate + L-glutamate  (cytoplasm)
   Genes: ODQ76654.1
   Note: Included by getModelFromHomology

2. dihydrofolate synthase, EC 6.3.2.12
   7,8-dihydropteroate + ATP + L-glutamate -> ADP + dihydrofolic acid + H+ + phosphate  (cytoplasm)
   Genes: ODQ74510.1
   Note: Included by getModelFromHomology

3. dihydrofolate reductase, EC 1.5.1.3
   dihydrofolic acid + H+ + NADPH -> NADP(+) + THF  (cytoplasm)
   Genes: ODQ73079.1
   Note: Included by getModelFromHomology

4. tetrahydrofolate:L-glutamate gamma-ligase (ADP-forming), EC 6.3.2.17
   ATP + L-glutamate + THF <-> 5,6,7,8-tetrahydrofolyl-L-glutamic acid + ADP + H+ + phosphate  (cytoplasm)
   Genes: ODQ74510.1 or ODQ74828.1
   Note: Included by getModelFromHomology

5. dihydrofolate reductase, EC 1.5.1.3
   dihydrofolic acid + H+ + NADPH -> NADP(+) + THF  (mitochondrion)
   Genes: ODQ73079.1
   Note: Included by getModelFromHomology

6. dihydroneopterin aldolase, EC 2.5.1.15, 2.7.6.3, 4.1.2.25
   7,8-dihydroneopterin -> 2-amino-6-(hydroxymethyl)-7,8-dihydropteridin-4-ol + glycolaldehyde  (mitochondrion)
   Genes: ODQ70574.1
   Note: Included by getModelFromHomology

7. 2-amino-4-hydroxy-6-hydroxymethyldihydropteridine diphosphokinase, EC 2.5.1.15, 2.7.6.3, 4.1.2.25
   2-amino-6-(hydroxymethyl)-7,8-dihydropteridin-4-ol + ATP -> (2-amino-4-hydroxy-7,8-dihydropteridin-6-yl)methyl trihydrogen diphosphate + AMP + H+  (mitochondrion)
   Genes: ODQ70574.1
   Note: Included by getModelFromHomology

8. dihydropteroate synthase, EC 2.5.1.15, 2.7.6.3, 4.1.2.25
   (2-amino-4-hydroxy-7,8-dihydropteridin-6-yl)methyl trihydrogen diphosphate + 4-aminobenzoate -> 7,8-dihydropteroate + diphosphate  (mitochondrion)
   Genes: ODQ70574.1
   Note: Included by getModelFromHomology

9. dihydropteroate synthase, EC 2.5.1.15, 2.7.6.3, 4.1.2.25
   2-amino-6-(hydroxymethyl)-7,8-dihydropteridin-4-ol + 4-aminobenzoate -> 7,8-dihydropteroate + H2O  (mitochondrion)
   Genes: ODQ70574.1
   Note: Included by getModelFromHomology

10. GTP cyclohydrolase I, EC 3.5.4.16
   GTP + H2O -> 7,8-dihydroneopterin 3'-triphosphate + formate + H+  (cytoplasm)
   Genes: ODQ70737.1
   Note: Included by getModelFromHomology

11. alkaline phosphatase (dihydroneopterin), EC 3.1.3.1, 3.1.3.54, 3.1.7.6
   7,8-dihydroneopterin 3'-triphosphate + 3 H2O -> 7,8-dihydroneopterin + 2 H+ + 3 phosphate  (cytoplasm)
   Genes: ODQ74614.1
   Note: Included by getModelFromHomology

12. GTP cyclohydrolase II, EC 3.5.4.25
   GTP + 3 H2O -> 2,5-diamino-4-hydroxy-6-(5-phosphoribosylamino)pyrimidine + diphosphate + formate + 2 H+  (cytoplasm)
   Genes: ODQ73670.1
   Note: Included by getModelFromHomology

Subsystem: Folate biosynthesis